# O-Antigen nucleotide sugar biosynthesis - Streptococcus suis S735 (serotype 2)
KEGG pathway sup00541
Organism: Streptococcus suis S735 (serotype 2) (Prokaryotes > Bacteria > Bacilli > Streptococcus)
Genes are placed on KEGG's reference pathway by orthology. The organism may not use every step.
Class: Metabolism > Glycan biosynthesis and metabolism

dTDP-L-Rha biosynthesis, Glc-1P => dTDP-L-Rha (module M00793, complete in this genome):
Step 1: D-Glucose 1-phosphate => dTDP-glucose. dTTP + D-Glucose 1-phosphate <=> Diphosphate + dTDP-glucose (R02328, EC 2.7.7.24). Catalysed by glucose-1-phosphate thymidylyltransferase: YYK_05400.
Step 2: dTDP-glucose => dTDP-4-oxo-6-deoxy-D-glucose. dTDP-glucose <=> dTDP-4-oxo-6-deoxy-D-glucose + H2O (R06513, EC 4.2.1.46). Catalysed by dTDP-glucose 4,6-dehydratase: YYK_05385.
Step 3: dTDP-4-oxo-6-deoxy-D-glucose <=> dTDP-4-dehydro-beta-L-rhamnose (R06514, EC 5.1.3.13). Catalysed by dTDP-4-dehydrorhamnose 3,5-epimerase: YYK_05395.
Step 4: dTDP-4-dehydro-beta-L-rhamnose => dTDP-L-rhamnose. dTDP-L-rhamnose + NADP+ <=> dTDP-4-dehydro-beta-L-rhamnose + NADPH + H+ (R02777, EC 1.1.1.133). Catalysed by dTDP-4-dehydrorhamnose reductase: YYK_05380.

CMP-Neu5Ac biosynthesis, bacteria, UDP-GlcNAc => CMP-Neu5Ac (module M00922, complete in this genome):
Step 1: UDP-N-acetyl-alpha-D-glucosamine => N-Acetyl-D-mannosamine. UDP-N-acetyl-alpha-D-glucosamine + H2O <=> N-Acetyl-D-mannosamine + UDP (R00414, EC 3.2.1.183). Catalysed by UDP-N-acetylglucosamine 2-epimerase (hydrolysing): YYK_02540.
Step 2: N-Acetyl-D-mannosamine => N-Acetylneuraminate. N-Acetylneuraminate + Orthophosphate <=> N-Acetyl-D-mannosamine + Phosphoenolpyruvate + H2O (R01804, EC 2.5.1.56). Catalysed by N-acetylneuraminate synthase: YYK_02535.
Step 3: N-Acetylneuraminate <=> CMP-N-acetylneuraminate. CTP + N-Acetylneuraminate <=> Diphosphate + CMP-N-acetylneuraminate (R01117, EC 2.7.7.43). Catalysed by N-acylneuraminate cytidylyltransferase: YYK_02550.

Further reactions:
  N-Acetyl-D-mannosamine 6-phosphate <=> N-Acetylneuraminate 9-phosphate. N-Acetylneuraminate 9-phosphate + Orthophosphate <=> N-Acetyl-D-mannosamine 6-phosphate + Phosphoenolpyruvate + H2O (R04435, EC 2.5.1.56). Catalysed by N-acetylneuraminate synthase: YYK_02535.
  N-Glycoloyl-neuraminate <=> CMP-N-glycoloylneuraminate. CTP + N-Glycoloyl-neuraminate <=> Diphosphate + CMP-N-glycoloylneuraminate (R04215, EC 2.7.7.43). Catalysed by N-acylneuraminate cytidylyltransferase: YYK_02550.
  D-Glucose 1-phosphate <=> UDP-glucose. UTP + D-Glucose 1-phosphate <=> Diphosphate + UDP-glucose (R00289, EC 2.7.7.9). Catalysed by UTP--glucose-1-phosphate uridylyltransferase: YYK_08815.
  N-Acetyl-alpha-D-glucosamine 1-phosphate => UDP-N-acetyl-alpha-D-glucosamine. UTP + N-Acetyl-alpha-D-glucosamine 1-phosphate <=> Diphosphate + UDP-N-acetyl-alpha-D-glucosamine (R00416, EC 2.7.7.23). Catalysed by bifunctional UDP-N-acetylglucosamine pyrophosphorylase / glucosamine-1-phosphate N-acetyltransferase: glmU (YYK_06650).

Other genes on the map:
  YYK_06030: UDP-glucose 4-epimerase [K01784; EC 5.1.3.2]
  YYK_02660: UDP-galactopyranose mutase [K01854; EC 5.4.99.9]
  YYK_06765: mannose-6-phosphate isomerase [K01809; EC 5.3.1.8]

Modules complete in this genome:
  dTDP-L-Rha biosynthesis, Glc-1P => dTDP-L-Rha (M00793)
  CMP-Neu5Ac biosynthesis, bacteria, UDP-GlcNAc => CMP-Neu5Ac (M00922)
